De Novo Triacylglycerol Biosynthesis TG(a-21:0/13:0/21:0) (SMP0037933, PW038837)

Organism: Homo sapiens
Category: Metabolic

Summary
A triglyceride (TG, triacylglycerol, TAG, or triacylglyceride) is an ester derived from glycerol and three fatty acids. Triglycerides are the main constituents of body fat in humans and other animals, as well as vegetable fat. They are also present in the blood to enable the bidirectional transference of adipose fat and blood glucose from the liver, and are a major component of human skin oils. (Wikipedia) De novo biosynthesis of triglycerides is also known as the phosphatidic acid pathway, and it is mainly associated with the liver and adipose tissue. All membrane-localized enzymes are coloured dark green in the image. First, dihydroxyacetone phosphate (or glycerone phosphate) from glycolysis is used by the cytosolic enzyme glycerol-3-phosphate dehydrogenase [NAD(+)] to synthesize sn-glycerol 3-phosphate. Second, the mitochondrial outer membrane enzyme glycerol-3-phosphate acyltransferase esterifies an acyl-group to the sn-1 position of sn-glycerol 3-phosphate to form 1-acyl-sn-glycerol 3-phosphate (lysophosphatidic acid or LPA). The next three steps are localized to the endoplasmic reticulum membrane. The enzyme 1-acyl-sn-glycerol-3-phosphate acyltransferase converts LPA into phosphatidic acid (1,2-diacyl-sn-glycerol 3-phosphate) by esterifying an acyl-group to the sn-2 position of the glycerol backbone. Next, magnesium-dependent phosphatidate phosphatase catalyzes the conversion of phosphatidic acid into diacylglycerol. Last, the enzyme diacylglycerol O-acyltransferase synthesizes triacylglycerol from diacylglycerol and a fatty acyl-CoA.

Reactions
1. NADH + Dihydroxyacetone phosphate + Hydrogen Ion => NAD + Glycerol 3-phosphate; catalyst: Glycerol-3-phosphate dehydrogenase [NAD(+)], cytoplasmic (GPD1)
2. Anteisoheneicosanoyl-CoA + Glycerol 3-phosphate => Coenzyme A + LPA(a-21:0/0:0); catalyst: Glycerol-3-phosphate acyltransferase 1, mitochondrial (GPAM)
3. Tridecanoyl-CoA + LPA(a-21:0/0:0) => Coenzyme A + PA(a-21:0/13:0); catalyst: 1-acyl-sn-glycerol-3-phosphate acyltransferase alpha (AGPAT1)
4. PA(a-21:0/13:0) + Water => DG(a-21:0/13:0/0:0) + Phosphate; catalyst: Phosphatidate phosphatase LPIN1 (LPIN1)
5. DG(a-21:0/13:0/0:0) + Heneicosanoyl-CoA => Coenzyme A + TG(a-21:0/13:0/21:0); catalyst: Diacylglycerol O-acyltransferase 1 (DGAT1)

Linked pathways
Glycolysis via Dihydroxyacetone phosphate

Proteins
Glycerol-3-phosphate acyltransferase 1, mitochondrial (GPAM, Q9HCL2); Glycerol-3-phosphate dehydrogenase [NAD(+)], cytoplasmic (GPD1, P21695); 1-acyl-sn-glycerol-3-phosphate acyltransferase alpha (AGPAT1, Q99943); Diacylglycerol O-acyltransferase 1 (DGAT1, O75907); Phosphatidate phosphatase LPIN1 (LPIN1, Q14693)

Metabolites
Anteisoheneicosanoyl-CoA; Coenzyme A; DG(a-21:0/13:0/0:0); Dihydroxyacetone phosphate; Glycerol 3-phosphate; Heneicosanoyl-CoA; Hydrogen Ion; LPA(a-21:0/0:0); NAD; NADH; PA(a-21:0/13:0); Phosphate; TG(a-21:0/13:0/21:0); Tridecanoyl-CoA; Water

References
PMID 18238778, PMID 21873652, PMID 16214399, PMID 8944226, PMID 24549054, PMID 7772607, PMID 14702039, PMID 17974005